bin56_SPAdes_re-assembly_contigs.fa_assembly.RAST.mdl (vicru93/Community-scale-metabolic-modelling-in-AD): One carbon pool by folate
Organism: an organism or community that the file does not name
3 reactions.
The model file names no subsystems; reactions are grouped by the subsystem or pathway that their identifiers have in BiGG, VMH, KEGG or MetaCyc, so a group may be only a fragment of its pathway.

1. 5-methyltetrahydrofolate:NADP+ oxidoreductase, EC 1.5.1.20
   NADP + 5-Methyltetrahydrofolate => 5-10-Methylenetetrahydrofolate + NADPH + H+  (cytosol)

2. 5,6,7,8-Tetrahydrofolate:NAD+ oxidoreductase, EC 1.5.1.3
   Folate + 2 NADH + 2 H+ => 2 NAD + Tetrahydrofolate  (cytosol)

3. Formate:tetrahydrofolate ligase (ADP-forming), EC 6.3.4.3
   ATP + Formate + Tetrahydrofolate => ADP + Phosphate + 10-Formyltetrahydrofolate  (cytosol)